Histidine metabolism in Desulfovibrio piger ATCC 29098
Subsystem of AGORA 1.03 Desulfovibrio piger ATCC 29098, a genome-scale metabolic model of Desulfovibrio piger ATCC 29098. It holds 11 reactions and 10 genes.

1. ATP phosphoribosyltransferase (ATPPRT), EC 2.4.2.17
   ATP + 5-Phospho-alpha-D-ribose 1-diphosphate → Diphosphate + 1-(5-Phosphoribosyl)-ATP  (cytosol)
   Genes: 411464.8.peg.1706

2. phosphoribosyl-ATP pyrophosphatase (PRATPP), EC 3.6.1.31
   Water + 1-(5-Phosphoribosyl)-ATP → proton + Diphosphate + 1-(5-Phosphoribosyl)-AMP  (cytosol)
   Genes: 411464.8.peg.1707

3. phosphoribosyl-AMP cyclohydrolase (PRAMPC), EC 3.5.4.19
   Water + 1-(5-Phosphoribosyl)-AMP → 1-(5-Phosphoribosyl)-5-[(5-phosphoribosylamino)methylideneamino]imidazole-4-carboxamide  (cytosol)
   Genes: 411464.8.peg.1707

4. 1-(5-phosphoribosyl)-5-[(5-phosphoribosylamino)methylideneamino)imidazole-4-carboxamide isomerase (PRMICI), EC 5.3.1.16
   1-(5-Phosphoribosyl)-5-[(5-phosphoribosylamino)methylideneamino]imidazole-4-carboxamide ⇌ 5-[(5-phospho-1-deoxyribulos-1-ylamino)methylideneamino]-1-(5-phosphoribosyl)imidazole-4-carboxamide  (cytosol)
   Genes: 411464.8.peg.1227

5. Imidazole-glycerol-3-phosphate synthase (IG3PS), EC 2.4.2.-, 4.1.3.-, 4.3.2.
   L-glutamine + 5-[(5-phospho-1-deoxyribulos-1-ylamino)methylideneamino]-1-(5-phosphoribosyl)imidazole-4-carboxamide → 5-Amino-1-(5-Phospho-D-ribosyl)imidazole-4-carboxamide + D-erythro-1-(Imidazol-4-yl)glycerol 3-phosphate + L-glutamate(1-) + proton  (cytosol)
   Genes: 411464.8.peg.1233 or 411464.8.peg.1458

6. imidazoleglycerol-phosphate dehydratase (IGPDH), EC 4.2.1.19
   D-erythro-1-(Imidazol-4-yl)glycerol 3-phosphate → Water + 3-(Imidazol-4-yl)-2-oxopropyl phosphate  (cytosol)
   Genes: 411464.8.peg.1229

7. Histidinol-phosphate aminotransferase (EC 2.6.1.9) (HSTPTr)
   2-Oxoglutarate + L-Histidinol phosphate ⇌ L-glutamate(1-) + 3-(Imidazol-4-yl)-2-oxopropyl phosphate  (cytosol)
   Genes: 411464.8.peg.2410

8. histidinol-phosphatase (HISTP), EC 3.1.3.15
   Water + L-Histidinol phosphate → L-Histidinol + hydrogenphosphate  (cytosol)
   Genes: 411464.8.peg.1726 or 411464.8.peg.1816

9. histidinol dehydrogenase (HISTD), EC 1.1.1.23
   Water + L-Histidinol + 2 Nicotinamide adenine dinucleotide → 3 proton + L-histidine + 2 Nicotinamide adenine dinucleotide - reduced  (cytosol)
   Genes: 411464.8.peg.342

10. L-histidinol:NAD+ oxidoreductase (HISTDOX)
   L-Histidinol + Nicotinamide adenine dinucleotide ⇌ proton + L-Histidinal + Nicotinamide adenine dinucleotide - reduced  (cytosol)
   Genes: 411464.8.peg.342

11. L-histidinal:NAD+ oxidoreductase (HISTLOX)
   Water + L-Histidinal + Nicotinamide adenine dinucleotide → 2 proton + L-histidine + Nicotinamide adenine dinucleotide - reduced  (cytosol)
   Genes: 411464.8.peg.342

Genes: 411464.8.peg.1706, 411464.8.peg.342, 411464.8.peg.1726, 411464.8.peg.1816, 411464.8.peg.2410, 411464.8.peg.1233, 411464.8.peg.1458, 411464.8.peg.1229, 411464.8.peg.1707, 411464.8.peg.1227